Reactions with no subsystem in an organism or community that the file does not name (part 1 of 2)
Subsystem of SRR22360815_bin.4 (ParkinsonLab/Chicken_microbiome), a genome-scale metabolic model of an organism or community that the file does not name. It holds 323 reactions and 12 genes.

1. Uracil permease (rxn05197_c0), EC 2.A.40.-.-
   H+ [extracellular space] + Uracil [extracellular space] <-> H+ [cytosol] + Uracil [cytosol]
   Genes: k141_82966_2951_1680

2. transport of uracil [extraorganism-cytosol](secondary symport) (rxn12368_c0)
   H+ [extracellular space] + Uracil [periplasm] <-> H+ [cytosol] + Uracil [cytosol]
   Genes: k141_82966_2951_1680

3. Alanine-Sodium symporter (rxn05215_c0)
   L-Alanine [extracellular space] + Na+ [extracellular space] <-> L-Alanine [cytosol] + Na+ [cytosol]
   Genes: k141_112088_18543_19829

4. L-alanine transport in via proton symport (rxn05496_c0)
   H+ [extracellular space] + L-Alanine [extracellular space] <-> H+ [cytosol] + L-Alanine [cytosol]
   Genes: k141_112088_18543_19829

5. Bacterial Gram-positive biomass reaction (bio1)
   36.5026 H2O + 41.3099 ATP + 0.131709 L-Methionine + 0.00516549 S-Adenosyl-L-methionine + 0.00516549 CoA + 0.302882 L-Glutamate + 0.00516549 NAD + 0.0652348 GTP + 0.375631 L-Lysine + 0.172125 L-Aspartate + 0.0401911 CTP + 0.0434226 UTP + 0.00516549 NADP + 0.302882 L-Glutamine + 0.0142772 dATP + 0.21682 L-Threonine + 0.00516549 10-Formyltetrahydrofolate + 0.02779 dGTP + 0.31049 L-Alanine + 0.00189231 Bactoprenyl diphosphate + 0.00516549 Heme + 0.00729432 Mn2+ + 0.00729432 Zn2+ + 0.00729432 Co2+ + 0.00729432 fe3 + 0.00516549 ACP + 0.172125 L-Asparagine + 0.00729432 Ca2+ + 0.00729432 Cu2+ + 0.00729432 Fe2+ + 0.475007 Glycine + 0.128856 L-Tyrosine + 0.224428 L-Arginine + 0.313819 L-Isoleucine + 0.00729432 K+ + 0.00729432 Mg + 0.0660921 L-Cysteine + 0.0142772 TTP + 0.02779 dCTP + 0.0950965 L-Histidine + 0.403209 L-Leucine + 0.204458 L-Phenylalanine + 0.186865 L-Proline + 0.25153 L-Serine + 0.0632392 L-Tryptophan + 0.357087 L-Valine + 0.00729432 Sulfate + 0.00729432 Cl- + 0.00516549 GSH + 0.00516549 FAD + 0.00516549 TPP + 0.00516549 Putrescine + 0.00516549 Spermidine + 0.00516549 5-Methyltetrahydrofolate + 0.00516549 Pyridoxal phosphate + 0.00516549 Tetrahydrofolate + 0.00516549 Riboflavin + 0.00516549 Calomide + 0.00516549 Siroheme + 0.00868944 Phosphatidylglycerol dioctadecanoyl + 0.00868944 Stearoylcardiolipin (B. subtilis) + 0.00868944 Diisoheptadecanoylphosphatidylglycerol + 0.00868944 Isoheptadecanoylcardiolipin (B. subtilis) + 0.00868944 Dianteisoheptadecanoylphosphatidylglycerol + 0.00868944 Anteisoheptadecanoylcardiolipin (B. subtilis) + 0.00868944 phosphatidylethanolamine dioctadecanoyl + 0.00868944 Dianteisoheptadecanoylphosphatidylethanolamine + 0.00868944 Diisoheptadecanoylphosphatidylethanolamine + 0.00189231 tcam + 0.00189231 Peptidoglycan polymer (n subunits) + 0.00189231 glycerol teichoic acid (n=45), linked, unsubstituted + 0.00189231 glycerol teichoic acid (n=45), linked, D-ala substituted + 0.00189231 glycerol teichoic acid (n=45), linked, glucose substituted + 0.00189231 Stearoyllipoteichoic acid (n=24), linked, unsubstituted + 0.00189231 Isoheptadecanoyllipoteichoic acid (n=24), linked, unsubstituted + 0.00189231 Anteisoheptadecanoyllipoteichoic acid (n=24), linked, unsubstituted + 0.00189231 Stearoyllipoteichoic acid (n=24), linked, glucose substituted + 0.00189231 Isoheptadecanoyllipoteichoic acid (n=24), linked, glucose substituted + 0.00189231 Anteisoheptadecanoyllipoteichoic acid (n=24), linked, glucose substituted + 0.00189231 Stearoyllipoteichoic acid (n=24), linked, N-acetyl-D-glucosamine + 0.00189231 Isoheptadecanoyllipoteichoic acid (n=24), linked, N-acetyl-D-glucosamine + 0.00189231 Anteisoheptadecanoyllipoteichoic acid (n=24), linked, N-acetyl-D-glucosamine + 0.00189231 Stearoyllipoteichoic acid (n=24), linked, D-alanine substituted + 0.00189231 Isoheptadecanoyllipoteichoic acid (n=24), linked, D-alanine substituted + 0.00189231 Anteisoheptadecanoyllipoteichoic acid (n=24), linked, D-alanine substituted -> 0.285898 PPi + 41.2497 Phosphate + 41.257 H+ + 41.257 ADP + 0.00516549 apo-ACP + 0.00516549 Dimethylbenzimidazole + 0.00516549 Cobinamide + 0.00756924 Peptidoglycan polymer (n-1 subunits) + Biomass  (cytosol)

6. Nicotinate-nucleotide:dimethylbenzimidazole phospho-D-ribosyltransferase (rxn02897_c0), EC 2.4.2.21
   Dimethylbenzimidazole + Nicotinate ribonucleotide <-> H+ + Niacin + alpha-Ribazole 5'-phosphate  (cytosol)

7. Nicotinate D-ribonucleotide:diphosphate phosphoribosyltransferase (rxn01265_c0), EC 6.3.4.21, 2.4.2.11
   PRPP + Niacin -> PPi + Nicotinate ribonucleotide  (cytosol)

8. ATP:nicotinamide-nucleotide adenylyltransferase (rxn02155_c0), EC 2.7.7.1, 2.7.7.18
   ATP + Nicotinate ribonucleotide <-> PPi + Deamido-NAD  (cytosol)

9. deamido-NAD+:ammonia ligase (AMP-forming) (rxn00138_c0), EC 6.3.1.5, 6.3.5.1
   ATP + NH3 + Deamido-NAD -> PPi + 2 H+ + AMP + NAD  (cytosol)

10. alpha-ribazole 5-phosphate phosphatase (rxn03150_c0), EC 3.1.3.73
   H2O + alpha-Ribazole 5'-phosphate -> Phosphate + alpha-Ribazole  (cytosol)

11. Adenosylcobalamin 5'-phosphate synthase (rxn03538_c0), EC 2.7.8.26
   alpha-Ribazole + Adenosylcobinamide-GDP <-> H+ + Calomide + GMP  (cytosol)

12. guanylate kinase (GMP:dATP) (rxn09562_c0)
   H+ + dATP + GMP <-> GDP + dADP  (cytosol)

13. ATP:cobinamide Cobeta-adenosyltransferase (rxn05029_c0), EC 2.5.1.17
   ATP + Cobinamide <-> Triphosphate + Adenosyl cobinamide  (cytosol)

14. rxn04413 (rxn04413_c0), EC 2.7.1.156
   GTP + Adenosyl cobinamide -> H+ + GDP + Adenosyl cobinamide phosphate  (cytosol)

15. Adenosyl cobinamide phosphate guanyltransferase (rxn03537_c0), EC 2.7.7.62
   GTP + Adenosyl cobinamide phosphate <-> PPi + Adenosylcobinamide-GDP  (cytosol)

16. CoA:apo-[acyl-carrier-protein] pantetheinephosphotransferase (rxn06023_c0), EC 2.7.8.7
   CoA + apo-ACP <-> H+ + ACP + Adenosine 3-5-bisphosphate  (cytosol)

17. Adenosine 3',5'-bisphosphate 3'-phosphohydrolase (rxn00137_c0), EC 3.1.3.7
   H2O + Adenosine 3-5-bisphosphate -> Phosphate + AMP  (cytosol)

18. Teichoic acid (unsubstituted) export (rxn10194_c0), EC 7.5.2.4, 3.6.3.40
   Peptidoglycan polymer (n-1 subunits) + Prenol-45n teichoic acid <-> H+ + Undecaprenylphosphate + glycerol teichoic acid (n=45), linked, unsubstituted  (cytosol)

19. UDP-N-acetyl-D-glucosamine:undecaprenyl-phosphate N-acetyl-D-glucosamine phosphotransferase (rxn08040_c0), EC 2.7.8.33
   UDP-N-acetylglucosamine + Undecaprenylphosphate <-> UMP + Undecaprenyl diphospho N-acetyl-glucosamine  (cytosol)

20. TECA4S (rxn10197_c0)
   H2O + 30 UDP-glucose + 30 UDP-N-acetyl-D-galactosamine <-> 30 H+ + 30 UMP + 30 UDP + tcam  (cytosol)

21. UDP-N-acetyl-D-mannosamine:N-acetyl-beta-D-glucosaminyldiphosphoundecaprenol beta-1,4-N-acetylmannosaminyltransferase (rxn03852_c0), EC 2.4.1.187
   UDP-N-acetyl-D-mannosamine + Undecaprenyl diphospho N-acetyl-glucosamine <-> UDP + N-Acetyl-beta-D-mannosaminyl-1,4-N-acetyl-D- glucosaminyldiphosphoundecaprenol  (cytosol)

22. CDP-glycerol:poly(glycerophosphate) glycerophosphotransferase (rxn10192_c0), EC 2.7.8.12
   45 CDPglycerol + N-Acetyl-beta-D-mannosaminyl-1,4-N-acetyl-D- glucosaminyldiphosphoundecaprenol <-> 45 H+ + 45 CMP + Prenol-45n teichoic acid  (cytosol)

23. D-alanine-poly(phosphoribitol) ligase (rxn10191_c0), EC 6.1.1.13
   45 ATP + 45 D-Alanine + Prenol-45n teichoic acid -> 45 PPi + 90 H+ + 45 AMP + Prenol-45n teichoic acid-alanine substituted  (cytosol)

24. Teichoic acid (D-alanine substituted) export (rxn10196_c0), EC 7.5.2.4, 3.6.3.40
   Peptidoglycan polymer (n-1 subunits) + Prenol-45n teichoic acid-alanine substituted <-> H+ + Undecaprenylphosphate + glycerol teichoic acid (n=45), linked, D-ala substituted  (cytosol)

25. Teichoic acid (glucose substituted) export (rxn10195_c0), EC 7.5.2.4, 3.6.3.40
   Peptidoglycan polymer (n-1 subunits) + Prenol-45n teichoic acid-glucose substituted <-> H+ + Undecaprenylphosphate + glycerol teichoic acid (n=45), linked, glucose substituted  (cytosol)

26. Poly(glycerol-phosphate) alpha-glucosyltransferase (rxn10193_c0), EC 2.4.1.52
   45 UDP-glucose + Prenol-45n teichoic acid <-> 45 UDP + Prenol-45n teichoic acid-glucose substituted  (cytosol)

27. Peptidoglycan subunit synthesis (rxn10199_c0)
   Undecaprenyl-diphospho-N-acetylmuramoyl--N-acetylglucosamine-L-ala-D-glu-meso-2-6-diaminopimeloyl-D-ala-D-ala + Peptidoglycan polymer (n-1 subunits) <-> Bactoprenyl diphosphate + Peptidoglycan polymer (n subunits)  (cytosol)

28. iron (II) transport via ABC system (rxn05555_c0)
   H2O [cytosol] + ATP [cytosol] + Fe2+ [extracellular space] -> Phosphate [cytosol] + H+ [cytosol] + ADP [cytosol] + Fe2+ [cytosol]
   Genes: k141_63181_706_1842 or k141_73354_2866_497

29. protoheme ferro-lyase (protoporphyrin-forming) (rxn00224_c0), EC 4.99.1.1
   Fe2+ + Protoporphyrin <-> 2 H+ + Heme  (cytosol)

30. heme-transporting ATPase (rxn09115_c0), EC 3.6.3.41
   H2O [cytosol] + ATP [cytosol] + Heme [cytosol] -> Phosphate [cytosol] + H+ [cytosol] + ADP [cytosol] + Heme [extracellular space]
   Genes: k141_4264_3041_1446

31. Heme transport via ABC system (rxn05148_c0)
   H2O [cytosol] + ATP [cytosol] + Heme [extracellular space] -> Phosphate [cytosol] + H+ [cytosol] + ADP [cytosol] + Heme [cytosol]
   Genes: k141_4264_3041_1446

32. Transport of Fe2+ (rxn08473_c0)
   H+ [extracellular space] + Fe2+ [extracellular space] <-> H+ [cytosol] + Fe2+ [cytosol]

33. sirohydrochlorin ferrochelatase (rxn12221_c0)
   Fe2+ + Sirohydrochlorin <-> 2 H+ + Siroheme  (cytosol)

34. glycine transport in/out via proton symport (rxn05582_c0), EC 2.A.3.1.-
   H+ [extracellular space] + Glycine [extracellular space] <-> H+ [cytosol] + Glycine [cytosol]
   Genes: k141_112088_18543_19829

35. glycine transport in via sodium symport (periplasm) (rxn08661_c0)
   Na+ [extracellular space] + Glycine [extracellular space] <-> Na+ [cytosol] + Glycine [cytosol]
   Genes: k141_112088_18543_19829

36. S-Adenosyl-L-methionine:glycine N-methyltransferase (rxn00270_c0), EC 2.1.1.156, 2.1.1.162, 2.1.1.20
   S-Adenosyl-L-methionine + Glycine <-> H+ + S-Adenosyl-homocysteine + Sarcosine  (cytosol)

37. S-Adenosyl-L-methionine:uroporphyrin-III C-methyltransferase (rxn02287_c0), EC 2.1.1.107
   2 S-Adenosyl-L-methionine + UroporphyrinogenIII <-> H+ + 2 S-Adenosyl-homocysteine + Precorrin 2  (cytosol)

38. S-adenosyl-L-methionine:N,N-dimethylglycine N-methyltransferase (rxn05011_c0), EC 2.1.1.-, 2.1.1.157, 2.1.1.161
   H+ + S-Adenosyl-homocysteine + BET -> S-Adenosyl-L-methionine + Dimethylglycine  (cytosol)

39. coproporphyrinogen-III:S-adenosyl-L-methionine oxidoreductase(decarboxylating) (rxn04704_c0), EC 1.3.98.3
   2 S-Adenosyl-L-methionine + CoproporphyrinogenIII -> 2 L-Methionine + 2 CO2 + ProtoporphyrinogenIX + 2 5'-Deoxyadenosine  (cytosol)

40. L-methionine reversible transport via proton symport (rxn09672_c0)
   H+ [extracellular space] + L-Methionine [extracellular space] <-> H+ [cytosol] + L-Methionine [cytosol]

41. protoporphyrinogen oxidase (anaerobic) (rxn09180_c0), EC 1.3.3.4
   3 Fumarate + ProtoporphyrinogenIX -> Protoporphyrin + 3 Succinate  (cytosol)

42. Propanoyl-CoA: succinate CoA-transferase (rxn09174_c0), EC 2.8.3.27
   Propionyl-CoA + Succinate <-> Propionate + Succinyl-CoA  (cytosol)

43. Succinyl-CoA:glycine C-succinyl-transferase(decarboxylating) (rxn00599_c0), EC 2.3.1.37
   H+ + Glycine + Succinyl-CoA -> CoA + CO2 + 5-Aminolevulinate  (cytosol)

44. 5-aminolevulinate hydro-lyase (adding 5-aminolevulinate and cyclizing; porphobilinogen-forming) (rxn00029_c0), EC 4.2.1.24
   2 5-Aminolevulinate -> 2 H2O + H+ + Porphobilinogen  (cytosol)

45. porphobilinogen:(4-[2-carboxyethyl]-3-[carboxymethyl]pyrrol-2-yl)methyltransferase (hydrolysing) (rxn00060_c0), EC 2.5.1.61, 4.3.1.8
   H2O + 4 Porphobilinogen -> 4 NH3 + Hydroxymethylbilane  (cytosol)

46. Hydroxymethylbilane hydro-lyase(cyclizing) (rxn02264_c0), EC 4.2.1.75
   Hydroxymethylbilane <-> H2O + UroporphyrinogenIII  (cytosol)

47. Uroporphyrinogen-III carboxy-lyase (rxn02288_c0), EC 4.1.1.37
   4 H+ + UroporphyrinogenIII -> 4 CO2 + CoproporphyrinogenIII  (cytosol)

48. propionate transp or t in via proton symp or t (rxn05634_c0), EC 2.A.20.-.-
   H+ [extracellular space] + Propionate [extracellular space] <-> H+ [cytosol] + Propionate [cytosol]

49. 5-deoxyadenosine phosphorylase (rxn39250_c0), EC 2.4.2.28
   Phosphate + 5'-Deoxyadenosine -> 5-Deoxyribose-1-phosphate + Adenine  (cytosol)

50. Adenosine:phosphate alpha-D-ribosyltransferase (rxn01138_c0), EC 2.4.2.1
   Phosphate + Adenosine <-> Ribose 1-phosphate + Adenine  (cytosol)

51. S-methyl-5-thioribose-1-phosphate isomerase (rxn39251_c0)
   5-Deoxyribose-1-phosphate <-> 5-deoxy-D-ribulose-1-phosphate-c0  (cytosol)

52. 5-deoxyribulose-1-phosphate aldolase (rxn39252_c0)
   5-deoxy-D-ribulose-1-phosphate-c0 <-> Acetaldehyde + Glycerone-phosphate  (cytosol)

53. acetaldehyde transport via diffusion (extracellular to periplasm) (rxn08032_c0)
   Acetaldehyde [cytosol] <-> Acetaldehyde [extracellular space]

54. glycerone phosphate:iminosuccinate alkyltransferase (cyclizing) (rxn02988_c0), EC 2.5.1.72
   Glycerone-phosphate + Iminoaspartate -> 2 H2O + Phosphate + Quinolinate  (cytosol)

55. Nicotinate-nucleotide:pyrophosphate phosphoribosyltransferase (carboxylating) (rxn02402_c0), EC 2.4.2.19
   H+ + PRPP + Quinolinate -> PPi + CO2 + Nicotinate ribonucleotide  (cytosol)

56. L-aspartate oxidase (rxn13812_c0)
   L-Aspartate + Glycerone-phosphate + FAD -> 2 H2O + Phosphate + Quinolinate + FADH2  (cytosol)

57. S-adenosylmethionine permease SAM3 (rxn09696_c0)
   H+ [extracellular space] + S-Adenosyl-L-methionine [extracellular space] <-> H+ [cytosol] + S-Adenosyl-L-methionine [cytosol]

58. dimethylglycine dehydrogenase (rxn12739_c0), EC 1.5.99.2
   H2O + H+ + FAD + Dimethylglycine <-> Formaldehyde + Sarcosine + FADH2  (cytosol)

59. formaldehyde transport via diffusion (extracellular to periplasm) (rxn08461_c0)
   Formaldehyde [cytosol] <-> Formaldehyde [extracellular space]

60. methanol:NAD+ oxidoreductase (rxn00430_c0), EC 1.1.1.244
   NAD + Methanol <-> H+ + NADH + Formaldehyde  (cytosol)

61. sirohydrochlorin dehydrogenase (rxn13395_c0)
   NADP + Precorrin 2 <-> 2 H+ + NADPH + Sirohydrochlorin  (cytosol)

62. gamma-L-Glutamyl-L-cysteine:glycine ligase (ADP-forming) (rxn00351_c0), EC 6.3.2.3
   ATP + Glycine + gamma-Glutamylcysteine -> Phosphate + H+ + ADP + GSH  (cytosol)

63. 5,10-Methylenetetrahydrofolate:glycine hydroxymethyltransferase (rxn00692_c0), EC 2.1.2.1
   H2O + 5-10-Methylenetetrahydrofolate + Glycine <-> L-Serine + Tetrahydrofolate  (cytosol)

64. SERt2 (rxn05307_c0), EC 2.A.42.-.-
   H+ [extracellular space] + L-Serine [extracellular space] <-> H+ [cytosol] + L-Serine [cytosol]

65. Phosphatidylserine syntase (n-C18:0) (rxn09210_c0), EC 2.7.8.8
   L-Serine + CDP-1,2-dioctadecanoylglycerol -> 2 H+ + CMP + phosphatidylserine dioctadecanoyl  (cytosol)

66. Phosphatidylserine decarboxylase (n-C18:0) (rxn09202_c0), EC 4.1.1.65
   2 H+ + phosphatidylserine dioctadecanoyl -> CO2 + phosphatidylethanolamine dioctadecanoyl  (cytosol)

67. isoheptadecanoyl-CDPdiacylglycerol-serine O-phosphatidyltransferase (rxn10226_c0), EC 2.7.8.8
   L-Serine + CDP-1,2-diisoheptadecanoylglycerol -> 2 H+ + CMP + Diisoheptadecanoylphosphatidylserine  (cytosol)

68. isoheptadecanoyl-phosphatidylserine decarboxylase (rxn10232_c0), EC 4.1.1.65
   2 H+ + Diisoheptadecanoylphosphatidylserine <-> CO2 + Diisoheptadecanoylphosphatidylethanolamine  (cytosol)

69. anteisoheptadecanoyl-CDPdiacylglycerol-serine O-phosphatidyltransferase (rxn10227_c0), EC 2.7.8.8
   L-Serine + CDP-1,2-dianteisoheptadecanoylglycerol -> 2 H+ + CMP + Dianteisoheptadecanoylphosphatidylserine  (cytosol)

70. anteisoheptadecanoyl-phosphatidylserine decarboxylase (rxn10233_c0), EC 4.1.1.65
   2 H+ + Dianteisoheptadecanoylphosphatidylserine <-> CO2 + Dianteisoheptadecanoylphosphatidylethanolamine  (cytosol)

71. L-serine hydro-lyase (adding hydrogen sulfide, L-cysteine-forming) (rxn05909_c0), EC 4.2.1.22, 4.2.1.21
   H+ + H2S + L-Serine <-> H2O + L-Cysteine  (cytosol)

72. L-Glutamate:L-cysteine gamma-ligase (ADP-forming) (rxn00646_c0), EC 6.3.2.2
   ATP + L-Glutamate + L-Cysteine -> Phosphate + H+ + ADP + gamma-Glutamylcysteine  (cytosol)

73. L-cysteine reversible transport via proton symport (rxn09690_c0)
   H+ [extracellular space] + L-Cysteine [extracellular space] <-> H+ [cytosol] + L-Cysteine [cytosol]

74. phosphopantothenate-cysteine ligase (rxn10003_c0)
   CTP + L-Cysteine + 4-phosphopantothenate -> Phosphate + H+ + CDP + (R)-4'-Phosphopantothenoyl-L-cysteine  (cytosol)

75. N-[(R)-4'-Phosphopantothenoyl]-L-cysteine carboxy-lyase (rxn02341_c0), EC 4.1.1.36
   H+ + (R)-4'-Phosphopantothenoyl-L-cysteine -> CO2 + Phosphopantetheine  (cytosol)

76. ATP:pantetheine-4'-phosphate adenylyltransferase (rxn02175_c0), EC 2.7.7.3
   ATP + Phosphopantetheine <-> PPi + Dephospho-CoA  (cytosol)

77. ATP:dephospho-CoA 3'-phosphotransferase (rxn00100_c0), EC 2.7.1.24
   ATP + Dephospho-CoA -> H+ + ADP + CoA  (cytosol)

78. 5,6,7,8-Tetrahydrofolate:NAD+ oxidoreductase (rxn00684_c0), EC 1.5.1.3, 1.5.1.4
   NAD + Tetrahydrofolate <-> H+ + NADH + Dihydrofolate  (cytosol)

79. 10-Formyltetrahydrofolate:5'-phosphoribosylglycinamide formyltransferase (rxn03004_c0), EC 2.1.2.2
   10-Formyltetrahydrofolate + GAR <-> H+ + Tetrahydrofolate + N-Formyl-GAR  (cytosol)

80. 10-Formyltetrahydrofolate:5'-phosphoribosyl-5-amino-4-imidazolecarboxamide formyltransferase (rxn03137_c0), EC 2.1.2.3
   10-Formyltetrahydrofolate + AICAR <-> Tetrahydrofolate + FAICAR  (cytosol)

81. IMP 1,2-hydrolase (decyclizing) (rxn00832_c0), EC 2.1.2.3, 3.5.4.10
   H2O + IMP <-> FAICAR  (cytosol)

82. 5'-Phosphoribosylformylglycinamide:L-glutamine amido-ligase (ADP-forming) (rxn03084_c0), EC 6.3.5.3
   H2O + ATP + L-Glutamine + N-Formyl-GAR -> Phosphate + H+ + ADP + L-Glutamate + 5'-Phosphoribosylformylglycinamidine  (cytosol)

83. L-Leucine:2-oxoglutarate aminotransferase (rxn00806_c0), EC 2.6.1.42, 2.6.1.6, 2.6.1.67
   2-Oxoglutarate + L-Leucine <-> L-Glutamate + 4MOP  (cytosol)

84. L-Isoleucine:2-oxoglutarate aminotransferase (rxn01575_c0), EC 2.6.1.42
   2-Oxoglutarate + L-Isoleucine <-> L-Glutamate + 3MOP  (cytosol)

85. 7,8-dihydropteroate:L-glutamate ligase (ADP-forming) (rxn01603_c0), EC 6.3.2.12
   ATP + L-Glutamate + Dihydropteroate -> Phosphate + H+ + ADP + Dihydrofolate  (cytosol)

86. GLUt2 (rxn05297_c0)
   H+ [extracellular space] + L-Glutamate [extracellular space] <-> H+ [cytosol] + L-Glutamate [cytosol]

87. (S)-3-methyl-2-oxopentanoate:NAD+ 2-oxidoreductase (CoA-methylbutanoylating) (rxn02269_c0), EC 1.2.1.25
   CoA + NAD + 3MOP -> NADH + CO2 + 2-Methylbutyryl-CoA  (cytosol)

88. b-ketoacyl synthetase (Anteiso-C17:0) (rxn05276_c0)
   17 H+ + 12 NADPH + 6 Malonyl-CoA + 2-Methylbutyryl-CoA -> 5 H2O + 7 CoA + 6 CO2 + 12 NADP + fa12  (cytosol)

89. 4-methyl-2-oxopentanoate:NAD+ oxidoreductase (CoA-mehtylpropanoylating) (rxn01207_c0), EC 1.2.1.25
   CoA + NAD + 4MOP -> NADH + CO2 + Isovaleryl-CoA  (cytosol)

90. b-ketoacyl synthetase (Iso-C17:0) (rxn05275_c0)
   17 H+ + 12 NADPH + 6 Malonyl-CoA + Isovaleryl-CoA -> 5 H2O + 7 CoA + 6 CO2 + 12 NADP + fa11  (cytosol)

91. 2-(Formamido)-N1-(5-phosphoribosyl)acetamidine cyclo-ligase (ADP-forming) (rxn02937_c0), EC 6.3.3.1
   ATP + 5'-Phosphoribosylformylglycinamidine -> Phosphate + H+ + ADP + AIR  (cytosol)

92. phosphoribosylaminoimidazole carboxylase (ATP-dependent) (rxn10053_c0)
   H2O + ATP + CO2 + AIR -> Phosphate + 2 H+ + ADP + 5'-Phosphoribosyl-4-carboxy-5-aminoimidazole  (cytosol)

93. 1-(5-Phosphoribosyl)-5-amino-4-carboxyimidazole:L-aspartate ligase (ADP-forming) (rxn03147_c0), EC 6.3.2.6
   ATP + L-Aspartate + 5'-Phosphoribosyl-4-carboxy-5-aminoimidazole -> Phosphate + H+ + ADP + SAICAR  (cytosol)

94. 1-(5'-Phosphoribosyl)-5-amino-4-(N-succinocarboxamide)-imidazole AMP-lyase (rxn03136_c0), EC 4.3.2.2
   SAICAR <-> H+ + Fumarate + AICAR  (cytosol)

95. N6-(1,2-dicarboxyethyl)AMP AMP-lyase (fumarate-forming) (rxn00800_c0), EC 4.3.2.2
   Adenylosuccinate <-> AMP + Fumarate  (cytosol)

96. L-aspartate : fumarate oxidoreductase (deaminating) (rxn08168_c0), EC 1.4.3.16
   L-Aspartate + Fumarate -> H+ + Iminoaspartate + Succinate  (cytosol)

97. fumarate reductase (rxn08528_c0), EC 1.3.5.4
   Fumarate + 2-Demethylmenaquinol 8 -> Succinate + 2-Demethylmenaquinone 8  (cytosol)

98. NADH dehydrogenase (demethylmenaquinone-8 & 2.8 protons) (rxn10124_c0), EC 7.1.1.2, 1.6.5.3
   3.8 H+ [cytosol] + NADH [cytosol] + 2-Demethylmenaquinone 8 [cytosol] -> NAD [cytosol] + 2.8 H+ [extracellular space] + 2-Demethylmenaquinol 8 [cytosol]

99. Fumarate dependent DHORD (rxn13251_c0), EC 1.3.98.1, 1.3.3.1
   Fumarate + S-Dihydroorotate -> Orotate + Succinate  (cytosol)

100. Orotidine-5'-phosphate:diphosphate phospho-alpha-D-ribosyl-transferase (rxn01362_c0), EC 2.4.2.10
   PRPP + Orotate -> PPi + H+ + Orotidylic acid  (cytosol)

101. orotidine-5'-phosphate carboxy-lyase (UMP-forming) (rxn00710_c0), EC 4.1.1.23
   H+ + Orotidylic acid -> UMP + CO2  (cytosol)

102. 5-Phospho-D-ribosylamine:glycine ligase (ADP-forming) (rxn02895_c0), EC 6.3.4.13
   ATP + Glycine + 5-Phosphoribosylamine -> Phosphate + H+ + ADP + GAR  (cytosol)

103. acetyl-phosphate ammonia:thioredoxin disulfide oxidoreductase(glycine-forming) (rxn11676_c0), EC 1.21.4.2
   Phosphate + H+ + Glycine + trdrd -> H2O + Acetylphosphate + NH3 + trdox  (cytosol)

104. NADPH:oxidized-thioredoxin oxidoreductase (rxn05289_c0), EC 1.8.1.9, 1.6.4.5
   H+ + NADPH + trdox -> NADP + trdrd  (cytosol)

105. Na(+)-transporting ATPase (rxn05622_c0), EC 3.6.3.7, 7.2.2.1, 7.2.2.3
   H2O [cytosol] + ATP [cytosol] + Na+ [cytosol] -> Phosphate [cytosol] + H+ [cytosol] + ADP [cytosol] + Na+ [extracellular space]
   Genes: k141_29281_4773_2248

106. Mercury (Hg+2) ABC transporter (periplasm) (rxn08715_c0)
   H2O [cytosol] + ATP [cytosol] + Hg2+ [cytosol] -> Phosphate [cytosol] + H+ [cytosol] + ADP [cytosol] + Hg2+ [extracellular space]
   Genes: k141_73354_2866_497

107. K(+)-importing ATPase (rxn08762_c0), EC 3.6.3.10, 3.6.3.12, 7.2.2.d
   H2O [cytosol] + ATP [cytosol] + K+ [extracellular space] -> Phosphate [cytosol] + H+ [cytosol] + ADP [cytosol] + K+ [cytosol]
   Genes: k141_29281_4773_2248

108. Mg2+-importing ATPase (rxn08924_c0), EC 3.6.3.2, 7.2.2.m
   H2O [cytosol] + ATP [cytosol] + Mg [extracellular space] -> Phosphate [cytosol] + H+ [cytosol] + ADP [cytosol] + Mg [cytosol]
   Genes: k141_29281_4752_2248

109. magnesium (Mg+2) transport in/out via proton antiport (periplasm) (rxn08921_c0)
   2 H+ [cytosol] + Mg [extracellular space] <-> 2 H+ [extracellular space] + Mg [cytosol]

110. Lead (Pb+2) ABC transporter (rxn10344_c0)
   H2O [cytosol] + ATP [cytosol] + Pb [cytosol] -> Phosphate [cytosol] + H+ [cytosol] + ADP [cytosol] + Pb [extracellular space]
   Genes: k141_73354_2866_497

111. H+/K+ gastric/non-gastric P-ATPase and ABC ATPase (rxn10558_c0)
   H2O [cytosol] + ATP [cytosol] + K+ [extracellular space] -> Phosphate [cytosol] + ADP [cytosol] + H+ [extracellular space] + K+ [cytosol]
   Genes: k141_29281_4773_2248

112. Na+/K+-exchanging ATPase (rxn10578_c0)
   H2O [cytosol] + ATP [cytosol] + Na+ [cytosol] + K+ [extracellular space] -> Phosphate [cytosol] + H+ [cytosol] + ADP [cytosol] + Na+ [extracellular space] + K+ [cytosol]
   Genes: k141_29281_4773_2248

113. H2Ot5 (rxn05319_c0)
   H2O [extracellular space] <-> H2O [cytosol]

114. Ammonia transport via diffusion (rxn05466_c0)
   NH3 [extracellular space] <-> NH3 [cytosol]

115. CO2 transporter via diffusion (rxn05467_c0)
   CO2 [extracellular space] <-> CO2 [cytosol]

116. O2 transport via diffusion (rxn05468_c0)
   O2 [extracellular space] <-> O2 [cytosol]

117. 5-Methylthio-D-ribose transport in/out via proton symport (rxn05481_c0)
   H+ [extracellular space] + 5-Methylthio-D-ribose [extracellular space] <-> H+ [cytosol] + 5-Methylthio-D-ribose [cytosol]

118. acetate reversible transport via proton symport (rxn05488_c0), EC 2.A.1.13.-
   H+ [extracellular space] + Acetate [extracellular space] <-> H+ [cytosol] + Acetate [cytosol]

119. Urea transport via facilitate diffusion (rxn05667_c0)
   Urea [extracellular space] <-> Urea [cytosol]

120. (R)-Propane-1,2-diol transport via diffusion (extracellular to periplasm) (rxn07919_c0)
   (R)-1,2-Propanediol [cytosol] <-> (R)-1,2-Propanediol [extracellular space]

121. (S)-Propane-1,2-diol transport via diffusion (extracellular to periplasm) (rxn07921_c0)
   1,2-Propanediol [cytosol] <-> 1,2-Propanediol [extracellular space]

122. Cyanide transport via diffusion (extracellular to periplasm) (rxn08276_c0)
   HCN [cytosol] <-> HCN [extracellular space]

123. Dimethyl sulfoxide transport via diffusion (extracellular to periplasm) (rxn08358_c0)
   DMSO [cytosol] <-> DMSO [extracellular space]

124. Dimethyl sulfide transport via diffusion (extracellular to periplasm) (rxn08359_c0)
   Methyl sulfide [cytosol] <-> Methyl sulfide [extracellular space]

125. ethanol transport via diffusion (extracellular to periplasm) (rxn08428_c0)
   Ethanol [cytosol] <-> Ethanol [extracellular space]

126. Glyceraldehyde transport via diffusion (extracellular to periplasm) (rxn08635_c0)
   D-Glyceraldehyde [cytosol] <-> D-Glyceraldehyde [extracellular space]

127. hydrogen peroxide transport via diffusion (external) (rxn08685_c0)
   H2O2 [cytosol] <-> H2O2 [extracellular space]

128. h2s transport (periplasm) (rxn08689_c0)
   H+ [cytosol] + H2S [cytosol] <-> H+ [extracellular space] + H2S [extracellular space]

129. hydrogen transport via diffusion (extracellular to periplasm) (rxn08691_c0)
   H2 [cytosol] <-> H2 [extracellular space]

130. Indole transport via diffusion (extracellular to periplasm) (rxn08751_c0)
   indol [cytosol] <-> indol [extracellular space]

131. molybdate transport via diffusion (extracellular to periplasm) (rxn08956_c0)
   Molybdate [cytosol] <-> Molybdate [extracellular space]

132. nitrious oxide transport via diffusion (extracellular to periplasm) (rxn08966_c0)
   Nitrous oxide [cytosol] <-> Nitrous oxide [extracellular space]

133. nitric oxide transport via diffusion (extracellular to periplasm) (rxn09008_c0)
   NO [cytosol] <-> NO [extracellular space]

134. Trimethylamine N-oxide transport via diffusion (extracellular to periplasm) (rxn09317_c0)
   (CH3)3NO [cytosol] <-> (CH3)3NO [extracellular space]

135. Methanethiol Transport (rxn10470_c0)
   MTTL [extracellular space] <-> MTTL [cytosol]

136. Methane Transport (rxn10471_c0)
   Methane [extracellular space] <-> Methane [cytosol]

137. CO transporter via diffusion (rxn10480_c0)
   H+ [extracellular space] + CO [cytosol] <-> H+ [cytosol] + CO [extracellular space]

138. Methanol diffusion (rxn10570_c0)
   Methanol [extracellular space] <-> Methanol [cytosol]

139. Nitrogen exchange, diffusion (rxn10577_c0)
   N2 [extracellular space] <-> N2 [cytosol]

140. Ex16 (rxn31154_c0)
   hn [extracellular space] <-> hn [cytosol]

141. TrnRxn_cpd03662 (rxn39175_c0)
   n-Butanol [cytosol] <-> n-Butanol [extracellular space]

142. Acetone diffusion (rxn90022_c0)
   Acetone [cytosol] <-> Acetone [extracellular space]

143. rxn90023_c0
   1,3-Propanediol [cytosol] <-> 1,3-Propanediol [extracellular space]

144. ATP:NAD+ 2'-phosphotransferase (rxn00077_c0), EC 2.7.1.23
   ATP + NAD -> H+ + ADP + NADP  (cytosol)

145. ATP:carbamate phosphotransferase (rxn00114_c0), EC 2.7.2.2
   ATP + NH3 + CO2 <-> 2 H+ + ADP + Carbamoylphosphate  (cytosol)

146. Carbamoyl-phosphate:L-aspartate carbamoyltransferase (rxn01018_c0), EC 2.1.3.2
   L-Aspartate + Carbamoylphosphate <-> Phosphate + H+ + N-Carbamoyl-L-aspartate  (cytosol)

147. (S)-Dihydroorotate amidohydrolase (rxn01465_c0), EC 3.5.2.3
   H2O + S-Dihydroorotate <-> H+ + N-Carbamoyl-L-aspartate  (cytosol)

148. Carbamoyl-phosphate:putrescine carbamoyltransferase (rxn01020_c0), EC 2.1.3.6
   Putrescine + Carbamoylphosphate <-> Phosphate + H+ + N-Carbamoylputrescine  (cytosol)

149. UTP:N-acetyl-alpha-D-glucosamine-1-phosphate uridylyltransferase (rxn00293_c0), EC 2.7.7.23
   UTP + N-Acetyl-D-glucosamine1-phosphate <-> PPi + UDP-N-acetylglucosamine  (cytosol)

150. UDP-N-acetyl-D-glucosamine 2-epimerase (rxn00297_c0), EC 5.1.3.14
   UDP-N-acetylglucosamine <-> UDP-N-acetyl-D-mannosamine  (cytosol)

151. stearoyl-lipoteichoic acid synthesis (n=24), linked, N-acetylglucosamine substituted (rxn10309_c0), EC 2.7.8.-
   24 UDP-N-acetylglucosamine + Stearoyllipoteichoic acid (n=24), linked, unsubstituted <-> 24 UDP + Stearoyllipoteichoic acid (n=24), linked, N-acetyl-D-glucosamine  (cytosol)

152. isoheptadecanoyl-lipoteichoic acid synthesis (n=24), linked, N-acetylglucosamine substituted (rxn10310_c0), EC 2.7.8.-
   24 UDP-N-acetylglucosamine + Isoheptadecanoyllipoteichoic acid (n=24), linked, unsubstituted <-> 24 UDP + Isoheptadecanoyllipoteichoic acid (n=24), linked, N-acetyl-D-glucosamine  (cytosol)

153. anteisoheptadecanoyl-lipoteichoic acid synthesis (n=24), linked, N-acetylglucosamine substituted (rxn10311_c0), EC 2.7.8.-
   24 UDP-N-acetylglucosamine + Anteisoheptadecanoyllipoteichoic acid (n=24), linked, unsubstituted <-> 24 UDP + Anteisoheptadecanoyllipoteichoic acid (n=24), linked, N-acetyl-D-glucosamine  (cytosol)

154. UTP:ammonia ligase(ADP-forming) (rxn00410_c0), EC 6.3.4.2
   ATP + NH3 + UTP -> Phosphate + 2 H+ + ADP + CTP  (cytosol)

155. CTP:sn-glycerol-3-phosphate cytidylyltransferase (rxn00621_c0), EC 2.7.7.39
   CTP + Glycerol-3-phosphate <-> PPi + CDPglycerol  (cytosol)

156. stearoyl-lipoteichoic acid synthesis (n=24), linked, unsubstituted (rxn10291_c0), EC 2.7.8.12
   24 CDPglycerol + Diglucosyl-1,2 distearoylglycerol <-> 24 H+ + 24 CMP + Stearoyllipoteichoic acid (n=24), linked, unsubstituted  (cytosol)

157. stearoyl-lipoteichoic acid synthesis (n=24), linked, glucose substituted (rxn10300_c0), EC 2.4.1.52
   24 UDP-glucose + Stearoyllipoteichoic acid (n=24), linked, unsubstituted <-> 24 UDP + Stearoyllipoteichoic acid (n=24), linked, glucose substituted  (cytosol)

158. stearoyl-lipoteichoic acid synthesis (n=24), unlinked, D-alanine substituted (rxn10318_c0)
   24 ATP + 24 D-Alanine + Stearoyllipoteichoic acid (n=24), linked, unsubstituted -> 24 PPi + 48 H+ + 24 AMP + Stearoyllipoteichoic acid (n=24), linked, D-alanine substituted  (cytosol)

159. isoheptadecanoyl-lipoteichoic acid synthesis (n=24), linked, unsubstituted (rxn10292_c0), EC 2.7.8.12
   24 CDPglycerol + Diglucosyl-1,2 diisoheptadecanoylglycerol <-> 24 H+ + 24 CMP + Isoheptadecanoyllipoteichoic acid (n=24), linked, unsubstituted  (cytosol)